MGYG000311145.gff (ParkinsonLab/ChickenGIT_modeling): pyrimidine deoxyribonucleosides degradation
Organism: an organism or community that the file does not name
3 reactions and 1 gene.

1. Deoxyguanosine:orthophosphate ribosyltransferase (rxn01446_c0), EC 2.4.2.1
   Phosphate + Deoxyguanosine ⇌ Guanine + deoxyribose-1-phosphate  (cytosol)
   Genes: MGYG000311145_25_3943_4599

2. deoxyuridine:orthophosphate 2-deoxy-D-ribosyltransferase (rxn01799_c0), EC 2.4.2.1
   Phosphate + Deoxyuridine ⇌ Uracil + deoxyribose-1-phosphate  (cytosol)
   Genes: MGYG000311145_25_3943_4599

3. Deoxyinosine:orthophosphate ribosyltransferase (rxn01985_c0), EC 2.4.2.1
   Phosphate + Deoxyinosine ⇌ HYXN + deoxyribose-1-phosphate  (cytosol)
   Genes: MGYG000311145_25_3943_4599